AGORA2 Blautia torques ERR2221189: Valine, leucine, and isoleucine metabolism
Organism: Blautia torques ERR2221189
19 reactions and 11 genes.

- (R)-2,3-Dihydroxy-3-methylpentanoate + NADP+ ⇌ (R)-3-Hydroxy-3-methyl-2-oxopentanoate + H+ + NADPH in the cytosol. (R)-2,3-Dihydroxy-3-methylpentanoate:NADP+ oxidoreductase (EC 1.1.1.86), encoded by ERR2221189.contigs.RAST.CDS.745.
- (S)-2-Aceto-2-hydroxybutanoate ⇌ (R)-3-Hydroxy-3-methyl-2-oxopentanoate in the cytosol. (S)-2-Aceto-2-hydroxybutanoate isomerase (EC 1.1.1.86, 5.4.99.3), encoded by ERR2221189.contigs.RAST.CDS.745.
- (R)-2,3-Dihydroxy-3-methylbutanoate → 3-methyl-2-oxobutanoate + H2O in the cytosol. dihydroxy-acid dehydratase (2,3-dihydroxy-3-methylbutanoate) (EC 4.2.1.9), encoded by ERR2221189.contigs.RAST.CDS.779.
- 3-Carboxy-3-hydroxy-4-methylpentanoate + CoA + H+ ⇌ 3-methyl-2-oxobutanoate + Acetyl-CoA + H2O in the cytosol. 3-methyl-2-oxobutanoate synthase (EC 2.3.3.13, 4.1.3.12), encoded by ERR2221189.contigs.RAST.CDS.611.
- 2-Oxoglutarate + L-valine ⇌ 3-methyl-2-oxobutanoate + L-glutamate in the cytosol. Valine Transaminase (EC 2.6.1.42, 2.6.1.6), encoded by ERR2221189.contigs.RAST.CDS.1332.
- 2-Oxoglutarate + L-isoleucine ⇌ 3-methyl-2-oxopentanoate + L-glutamate in the cytosol. Isoleucine Transaminase (EC 2.6.1.42), encoded by ERR2221189.contigs.RAST.CDS.1332.
- 3-methyl-2-oxopentanoate + CoA + NAD+ → 2-methylbutanoyl-CoA(4-) + CO2 + NADH in the cytosol. 2-oxoisovalerate dehydrogenase (acylating; 3-methyl-2-oxopentanoate) (EC 1.2.1.25), no gene assigned.
- 2-Oxoglutarate + L-leucine ⇌ 4-methyl-2-oxopentanoate + L-glutamate in the cytosol. Leucine Transaminase (EC 2.6.1.42, 2.6.1.6, 2.6.1.67), encoded by ERR2221189.contigs.RAST.CDS.1332.
- 4-methyl-2-oxopentanoate + CoA + NAD+ ⇌ CO2 + Isovaleryl-CoA + NADH in the cytosol. 2-oxoisovalerate dehydrogenase (acylating; 4-methyl-2-oxopentaoate) (EC 1.2.1.25), no gene assigned.
- (R)-2,3-Dihydroxy-3-methylpentanoate → 3-methyl-2-oxopentanoate + H2O in the cytosol. Dihydroxy-acid dehydratase (2,3-dihydroxy-3-methylpentanoate) (EC 4.2.1.9), encoded by ERR2221189.contigs.RAST.CDS.779.
- 3-Carboxy-2-hydroxy-4-methylpentanoate + NAD+ ⇌ 3-Carboxy-4-methyl-2-oxopentanoate + H+ + NADH in the cytosol. 3-isopropylmalate dehydrogenase (EC 1.1.1.85), encoded by ERR2221189.contigs.RAST.CDS.778.
- 3-Carboxy-2-hydroxy-4-methylpentanoate ⇌ 2-Isopropylmaleate + H2O in the cytosol. 3-isopropylmalate dehydratase (EC 4.2.1.33), encoded by ERR2221189.contigs.RAST.CDS.1851 or ERR2221189.contigs.RAST.CDS.1850 or (ERR2221189.contigs.RAST.CDS.1851 and ERR2221189.contigs.RAST.CDS.1850).
- 2-Isopropylmaleate + H2O ⇌ 3-Carboxy-3-hydroxy-4-methylpentanoate in the cytosol. 2-isopropylmalate hydratase (EC 4.2.1.33), encoded by ERR2221189.contigs.RAST.CDS.1851 or ERR2221189.contigs.RAST.CDS.1850 or (ERR2221189.contigs.RAST.CDS.1851 and ERR2221189.contigs.RAST.CDS.1850).
- (R)-2,3-Dihydroxy-3-methylbutanoate + NADP+ ⇌ (S)-2-Acetolactate + H+ + NADPH in the cytosol. ketol-acid reductoisomerase (2,3-dihydroxy-3-methylbutanoate) (EC 1.1.1.86), encoded by ERR2221189.contigs.RAST.CDS.745.
- (S)-2-Acetolactate + Thiamine diphosphate ⇌ Hydroxy ethyl Thiamin diphosphate + Pyruvate in the cytosol. 2-Acetolactate pyruvate-lyase (carboxylating) (EC 2.2.1.6), encoded by (ERR2221189.contigs.RAST.CDS.540 or ERR2221189.contigs.RAST.CDS.746) and (ERR2221189.contigs.RAST.CDS.541 or ERR2221189.contigs.RAST.CDS.780).
- 2-Oxobutanoate + Hydroxy ethyl Thiamin diphosphate ⇌ (S)-2-Aceto-2-hydroxybutanoate + Thiamine diphosphate in the cytosol. (S)-2-Aceto-2-hydroxybutanoate pyruvate-lyase (carboxylating) (EC 2.2.1.6), encoded by (ERR2221189.contigs.RAST.CDS.746 or ERR2221189.contigs.RAST.CDS.540) and (ERR2221189.contigs.RAST.CDS.541 or ERR2221189.contigs.RAST.CDS.780).
- H+ + Pyruvate + Thiamine diphosphate → CO2 + Hydroxy ethyl Thiamin diphosphate in the cytosol. pyruvatethiamin diphosphate acetaldehydetransferase (EC 2.2.1.6), encoded by (ERR2221189.contigs.RAST.CDS.746 or ERR2221189.contigs.RAST.CDS.540) and (ERR2221189.contigs.RAST.CDS.780 or ERR2221189.contigs.RAST.CDS.541).
- (S)-2-Acetolactate ⇌ 2-Oxo-3-hydroxyisovalerate in the cytosol. (S)-2-Acetolactate isomerase (EC 5.4.99.3, 1.1.1.86), encoded by ERR2221189.contigs.RAST.CDS.745.
- (R)-2,3-Dihydroxy-3-methylbutanoate + NADP+ ⇌ 2-Oxo-3-hydroxyisovalerate + H+ + NADPH in the cytosol. ketol-acid reductoisomerase (2,3-dihydroxy-3-methylbutanoate) (EC 1.1.1.86), encoded by ERR2221189.contigs.RAST.CDS.745.